thiazole component of thiamine diphosphate biosynthesis II in an organism or community that the file does not name
Subsystem of C_beijerinckii_13821 (DriesClose/Validation-PaRMMoSaHN), a genome-scale metabolic model of an organism or community that the file does not name. It holds 4 reactions and 7 genes.

1. 1-Deoxy-D-xylulose-5-phosphate pyruvate-lyase (carboxylating) (rxn03909_c0), EC 2.2.1.7, 4.1.3.37
   H+ + Pyruvate + Glyceraldehyde3-phosphate → CO2 + 1-deoxy-D-xylulose5-phosphate  (cytosol)
   Genes: EGBHEG_22070

2. thiazole synthase (rxn27289_c0), EC 2.8.1.10
   1-deoxy-D-xylulose5-phosphate + C-terminal Gly-NH-CH(2)-C(O)SH residue + Iminoglycine → 2 H2O + (2R,5Z)-4-methyl-5-[2-(phosphonatooxy)ethylidene]-2,5-dihydro-1,3-thiazole-2-carboxylate + C-terminal Gly-Gly residue  (cytosol)
   Genes: EGBHEG_21490

3. RXN-9787 (rxn25837_c0), EC 2.8.1.7
   L-Cysteine + a [ThiI sulfur-carrier protein]-L-cysteine → L-Alanine + a ThiI persulfide  (cytosol)
   Genes: EGBHEG_00500 or EGBHEG_11855 or EGBHEG_19155 or EGBHEG_20255 or EGBHEG_25870

4. RXN-9788 (rxn25838_c0), EC 2.8.1.7
   2 Reducedferredoxin + a ThiI persulfide + Adenylated-ThiS-Proteins → AMP + 2 Oxidizedferredoxin + a [ThiI sulfur-carrier protein]-L-cysteine + C-terminal Gly-NH-CH(2)-C(O)SH residue  (cytosol)
   Genes: EGBHEG_00500 or EGBHEG_11855 or EGBHEG_19155 or EGBHEG_20255 or EGBHEG_25870